One subsystem of SRR9221952.asm1 (Gibbons-Lab/2021_microbiome_course_data), a genome-scale metabolic model of an organism or community that the file does not name: 3 reactions and 4 genes.
The model file names no subsystems; reactions are grouped by the subsystem or pathway that their identifiers have in BiGG, VMH, KEGG or MetaCyc, so a group may be only a fragment of its pathway.

reaction | equation | compartment | EC | gene rule | PMID
Acid phosphatase (FMN) | FMN C17H19N4O9P + H2O => Phosphate + Riboflavin C17H20N4O6 | cytosol | 3.1.3.102, 3.1.3.2 | k141_90_10 or k141_954_12 or k141_962_83 | -
GTP cyclohydrolase II | GTP + 3 H2O => 2 5 Diamino 6 hydroxy 4 5 phosphoribosylamino pyrimidine + Formate + 2 H+ + Diphosphate | cytosol | - | - | -
Diaminohydroxyphosphoribosylaminopyrimidine deaminase | 2 5 Diamino 6 hydroxy 4 5 phosphoribosylamino pyrimidine + H2O + H+ => 5-Amino-6-(5'-phosphoribosylamino)uracil + Ammonium | cytosol | - | k141_590_16 | -

Subsystem: Riboflavin metabolism